A KEGG organism pathway
Organism: Bacillus sp. PGP15 (Prokaryotes > Bacteria > Bacilli > Bacillus)
Derived from the reference map by orthology, which does not show that the pathway is active here.
Only part of this genome's gene assignments is listed here.

## Genes
* cysE (MU858_00560): serine O-acetyltransferase [K00640; EC 2.3.1.30]

The pathway described above: Exopolysaccharide biosynthesis - Bacillus sp. PGP15
KEGG pathway bapp00543
Class: Metabolism > Glycan biosynthesis and metabolism
